One subsystem of AGORA2 Staphylococcus aureus subsp aureus PB32, a genome-scale metabolic model of Staphylococcus aureus subsp aureus PB32, version 2.01: 24 reactions and 10 genes.

1. Hydroxybenzoate octaprenyltransferase, EC 2.5.1.39
   4-hydroxybenzoate + all-trans-Octaprenyl diphosphate -> 3-Octaprenyl-4-hydroxybenzoate + Diphosphate  (cytosol)
   MetaNetX MNXR55621

2. Octaprenyl-hydroxybenzoate decarboxylase, EC 4.1.1.-
   3-Octaprenyl-4-hydroxybenzoate + H+ -> 2-Octaprenylphenol + CO2  (cytosol)
   MetaNetX MNXR3978

3. 2-Octaprenylphenol hydroxylase (anaerobic)
   2-Octaprenylphenol + 2 ATP + 3 H2O + NAD+ -> 2-Octaprenyl-6-hydroxyphenol + 2 ADP + 3 H+ + NADH + 2 phosphate  (cytosol)
   MetaNetX MNXR3981

4. 2-octaprenyl-6-hydroxyphenol methylase, EC 2.1.1.222, 2.1.1.64
   2-Octaprenyl-6-hydroxyphenol + S-Adenosyl-L-methionine -> 2-Octaprenyl-6-methoxyphenol + S-Adenosyl-L-homocysteine + H+  (cytosol)
   MetaNetX MNXR3953

5. 2-octaprenyl-6-methoxyphenol hydroxylase (anaerobic), EC 1.14.13.-
   2-Octaprenyl-6-methoxyphenol + 2 ATP + 3 H2O + NAD+ -> 2-Octaprenyl-6-methoxy-1,4-benzoquinol + 2 ADP + 3 H+ + NADH + 2 phosphate  (cytosol)

6. 2-Octaprenyl-6-methoxy-benzoquinol methylase, EC 2.1.1.201
   2-Octaprenyl-6-methoxy-1,4-benzoquinol + S-Adenosyl-L-methionine -> 2-Octaprenyl-3-methyl-6-methoxy- 1,4-benzoquinol + S-Adenosyl-L-homocysteine + H+  (cytosol)
   MetaNetX MNXR69584

7. 2-Octaprenyl-3-methyl-6-methoxy-1,4-benzoquinol hydroxylase (anaerobic), EC 1.14.13.-
   2-Octaprenyl-3-methyl-6-methoxy- 1,4-benzoquinol + 2 ATP + 3 H2O + NAD+ -> 2-Octaprenyl-3-methyl-5-hydroxy-6-methoxy-1,4-benzoquinol + 2 ADP + 3 H+ + NADH + 2 phosphate  (cytosol)
   MetaNetX MNXR69587

8. 3-Dimethylubiquinonol 3-methyltransferase, EC 2.1.1.64
   2-Octaprenyl-3-methyl-5-hydroxy-6-methoxy-1,4-benzoquinol + S-Adenosyl-L-methionine -> S-Adenosyl-L-homocysteine + H+ + Ubiquinol-8  (cytosol)
   MetaNetX MNXR1632

9. S-adenosylmethione,2-demthylmenaquinone methyltransferase (menaquinone 7)
   S-Adenosyl-L-homocysteine + Menaquinol 7 + NADP+ -> 2-Demethylmenaquinone 7 + S-Adenosyl-L-methionine + NADPH  (cytosol)
   MetaNetX MNXR93929

10. 1,4-dihydroxy-2-naphthoate polyprenyltransferase, EC 2.5.1.74
   2-Demethylmenaquinone 7 + CO2 + NADH + Diphosphate -> 1,4-Dihydroxy-2-naphthoate + all-trans-Heptaprenyl diphosphate + NAD+  (cytosol)
   MetaNetX MNXR79883

11. 1,4-dihydroxy-2-naphthoate octaprenyltransferase
   1,4-Dihydroxy-2-naphthoate + all-trans-Octaprenyl diphosphate -> 2-Demethylmenaquinone 8 + CO2 + H+ + Diphosphate  (cytosol)
   Genes: 1265302.3.964.peg

12. S-adenosylmethione:2-demthylmenaquinone methyltransferase (menaquinone 8)
   2-Demethylmenaquinone 8 + S-Adenosyl-L-methionine <-> S-Adenosyl-L-homocysteine + H+ + Menaquinone 8  (cytosol)
   Genes: 1265302.3.1229.peg
   MetaNetX MNXR68360

13. 1,4-dihydroxy-2-naphthoate octaprenyltransferase, EC 2.5.1.74
   1,4-Dihydroxy-2-naphthoate + H+ + all-trans-Octaprenyl diphosphate -> 2-Demethylmenaquinol 8 + CO2 + Diphosphate  (cytosol)
   MetaNetX MNXR55224

14. S-adenosylmethione:2-demthylmenaquinole methyltransferase (menaquinone 8), EC 2.1.1.163
   2-Demethylmenaquinol 8 + S-Adenosyl-L-methionine -> S-Adenosyl-L-homocysteine + H+ + Menaquinol 8  (cytosol)
   MetaNetX MNXR710

15. 2 succinyl 6 hydroxy 2 4 cyclohexadiene 1 carboxylate synthase, EC 4.2.99.20, 2.2.1.9
   2-Oxoglutarate + H+ + Isochorismate <-> 2-Succinyl-6-hydroxy-2,4-cyclohexadiene-1-carboxylate + CO2 + Pyruvate  (cytosol)
   MetaNetX MNXR27537

16. O-succinylbenzoate-CoA synthase, EC 4.2.1.-
   2-Succinyl-6-hydroxy-2,4-cyclohexadiene-1-carboxylate -> H2O + o-Succinylbenzoate  (cytosol)
   Genes: 1265302.3.1814.peg
   MetaNetX MNXR4945

17. o-succinylbenzoate-CoA ligase, EC 6.2.1.26
   ATP + CoA + o-Succinylbenzoate -> AMP + Diphosphate + O-Succinylbenzoyl-CoA  (cytosol)
   Genes: 1265302.3.1813.peg
   MetaNetX MNXR4944

18. 1,4-dihydroxy-2-naphthoyl-CoA synthase
   H+ + O-Succinylbenzoyl-CoA -> 1,4-Dihydroxy-2-naphthoyl-CoA + H2O  (cytosol)
   Genes: D933_RS0105315

19. 1,4-dihydroxy-2-naphthoyl-CoA hydrolase
   1,4-Dihydroxy-2-naphthoyl-CoA + H2O -> CoA + 1,4-Dihydroxy-2-naphthoate + H+  (cytosol)
   Genes: 1265302.3.1030.peg

20. naphthoate synthase, EC 4.1.3.36
   O-Succinylbenzoyl-CoA -> CoA + 1,4-Dihydroxy-2-naphthoate  (cytosol)
   Genes: 1265302.3.968.peg
   MetaNetX MNXR3857

21. 4-hydroxybenzoate:pyruvate ligase, reversible
   4-hydroxybenzoate + Pyruvate <-> chorismate  (cytosol)

22. isochorismate synthase, EC 5.4.99.6
   chorismate <-> Isochorismate  (cytosol)
   Genes: 1265302.3.965.peg
   MetaNetX MNXR3070

23. 2-succinyl-5-enolpyruvyl-6-hydroxy-3-cyclohexene-1-carboxylic-acid synthase, EC 2.2.1.9
   2-Oxoglutarate + H+ + Isochorismate -> 2-Succinyl-5-enolpyruvyl-6-hydroxy-3-cyclohexene-1-carboxylate + CO2  (cytosol)
   Genes: 1265302.3.966.peg
   MetaNetX MNXR57284

24. 2-succinyl-6-hydroxy-2,4-cyclohexadiene-1-carboxylate synthase, EC 4.2.99.20
   2-Succinyl-5-enolpyruvyl-6-hydroxy-3-cyclohexene-1-carboxylate -> 2-Succinyl-6-hydroxy-2,4-cyclohexadiene-1-carboxylate + Pyruvate  (cytosol)
   Genes: 1265302.3.967.peg
   MetaNetX MNXR57288

Subsystem: Ubiquinone and other terpenoid-quinone biosynthesis